Klebsiella_variicola_Metacyc (JunGeng/Microbiota-D3): L-ascorbate degradation II (bacterial, aerobic)
Organism: Klebsiella variicola
4 reactions and 5 genes.

reaction | equation | compartment | EC | gene rule | PMID
RXN0-704: 3-keto-L-gulonate kinase | 3-keto-L-gulonate + ATP => ADP + 3-keto-L-gulonate 6-phosphate + H+ | system | - | WP_038422257.1 | -
RXN0-705: 3-keto-L-gulonate-6-phosphate decarboxylase | 3-keto-L-gulonate 6-phosphate + H+ => CO2 + L-xylulose 5-phosphate | system | 4.1.1.85 | WP_008807179.1 | -
LXULRU5P-RXN: L-ribulose-5-phosphate 3-epimerase | L-xylulose 5-phosphate => L-ribulose 5-phosphate | system | 5.1.3.22 | WP_008807178.1 | -
RIBULPEPIM-RXN: L-ribulose-5-phosphate 4-epimerase | L-ribulose 5-phosphate <=> D-xylulose 5-phosphate | system | 5.1.3.4 | WP_012968949.1 or WP_012969108.1 | -

Genes: WP_008807179.1, WP_038422257.1, WP_012968949.1, WP_012969108.1, WP_008807178.1